One carbon pool by folate in Ligilactobacillus salivarius
Subsystem of Lactobacillus salivarius strain AH4231 (Tjmoutinho/Lactobacillus), a genome-scale metabolic model of Ligilactobacillus salivarius. It holds 10 reactions and 6 genes.
The model file names no subsystems; reactions are grouped by the subsystem or pathway that their identifiers have in BiGG, VMH, KEGG or MetaCyc, so a group may be only a fragment of its pathway.

reaction | equation | compartment | EC | gene rule | PMID
rxn00907_c: 5,10-methylenetetrahydrofolate:NADP+ oxidoreductase | NADP + 5-10-Methylenetetrahydrofolate <-> NADPH + 5-10-Methenyltetrahydrofolate | cytosol | 1.5.1.5 | 1624__SBML_DOTGSBML_DOT__peg_._455 and 1624__SBML_DOTGSBML_DOT__peg_._455 | -
rxn01211_c: 5,10-Methenyltetrahydrofolate 5-hydrolase(decyclizing) | H2O + 5-10-Methenyltetrahydrofolate <-> H+ + 10-Formyltetrahydrofolate | cytosol | 3.5.4.9 | 1624__SBML_DOTGSBML_DOT__peg_._848 or (1624__SBML_DOTGSBML_DOT__peg_._455 and 1624__SBML_DOTGSBML_DOT__peg_._455) | -
rxn00690_c: Formate:tetrahydrofolate ligase (ADP-forming) | ATP + Formate + Tetrahydrofolate <-> ADP + Phosphate + 10-Formyltetrahydrofolate | cytosol | 6.3.4.3 | 1624__SBML_DOTGSBML_DOT__peg_._848 | -
rxn03005_c: rxn03005 | 2 H+ + Tetrahydrofolate + N-Formyl-GAR <-> H2O + 5-10-Methenyltetrahydrofolate + GAR | cytosol | 2.1.2.2 | 1624__SBML_DOTGSBML_DOT__peg_._635 | -
rxn01652_c: S-Aminomethyldihydrolipoylprotein:(6S)-tetrahydrofolate aminomethyltransferase (ammonia-forming) | H2O + 5-10-Methenyltetrahydrofolate <-> H+ + 5-Formyltetrahydrofolate | cytosol | 2.1.2.10 | 1624__SBML_DOTGSBML_DOT__peg_._635 | -
rxn02283_c: 5-Formyltetrahydrofolate:L-glutamate N-formiminotransferase | L-Glutamate + 5-Formyltetrahydrofolate <-> H+ + Tetrahydrofolate + N-Formyl-L-glutamate | cytosol | 2.1.2.5 | 1624__SBML_DOTGSBML_DOT__peg_._579 | -
rxn00686_c: 5,6,7,8-Tetrahydrofolate:NADP+ oxidoreductase | NADP + Tetrahydrofolate <-> NADPH + H+ + Dihydrofolate | cytosol | 1.5.1.3 | 1624__SBML_DOTGSBML_DOT__peg_._675 | -
rxn01602_c: Dihydrofolate:NADP+ oxidoreductase | NADP + Dihydrofolate <-> NADPH + H+ + Folate | cytosol | 1.5.1.3 | 1624__SBML_DOTGSBML_DOT__peg_._675 | -
rxn01653_c: 5-Formyltetrahydrofolate cyclo-ligase (ADP-forming) | ATP + 5-Formyltetrahydrofolate -> ADP + Phosphate + 5-10-Methenyltetrahydrofolate | cytosol | 6.3.3.2 | 1624__SBML_DOTGSBML_DOT__peg_._470 | -
rxn04954_c: 5-methyltetrahydrofolate:NAD+ oxidoreductase | NADH + H+ + 5-10-Methylenetetrahydrofolate -> NAD + 5-Methyltetrahydrofolate | cytosol | 1.5.1.20 | - | -